Valine, leucine and isoleucine degradation in Acholeplasma laidlawii (strain PG-8A)
Subsystem of Path2Models BMID000000141641, a genome-scale metabolic model of Acholeplasma laidlawii (strain PG-8A). It holds 14 reactions and 11 genes.
The model assigns no subsystems; reactions are grouped by the KEGG pathway of their KEGG reaction, so a group may be only a fragment of its pathway. Arrows are two-way because the pipeline did not curate directions.

reaction | equation | compartment | EC | gene rule | PMID
MNXR2982_i: acetyl-CoA:acetoacetyl-CoA C-acetyltransferase (thioester-hydrolysing, carboxymethyl-forming) | H(+) + CoA + (3S)-3-hydroxy-3-methylglutaryl-CoA(5-) <=> acetoacetyl-CoA(4-) + H2O + acetyl-CoA(4-) | intracellular | 2.3.3.10, 4.1.3.5 | ACL_RS01105 [ACL_0224] | -
MNXR341_i: Acetyl-CoA:acetyl-CoA C-acetyltransferase | CoA + acetoacetyl-CoA(4-) <=> 2 acetyl-CoA(4-) | intracellular | 2.3.1.16, 2.3.1.9 | ACL_RS02520 [ACL_0503] | -
MNXR5949_i: L-Isoleucine:oxygen oxidoreductase (deaminating) | H2O + L-isoleucine zwitterion + dioxygen <=> NH4(+) + hydrogen peroxide + (S)-3-methyl-2-oxovalerate | intracellular | 1.4.3.2 | ACL_RS05695 [ACL_1151] | -
MNXR31743_i: L-Isoleucine:2-oxoglutarate aminotransferase | 2-oxoglutarate + L-isoleucine zwitterion <=> (S)-3-methyl-2-oxovalerate + L-glutamate | intracellular | 2.6.1.42, 2.6.1.67 | ACL_RS05695 [ACL_1151] or MetaCyc_GI40_1151_MONOMER | -
MNXR60447_i: R07603 | 2 H(+) + (S)-3-methyl-2-oxovalerate + Thiamine diphosphate <=> CO(2) + 2-Methyl-1-hydroxybutyl-TPP | intracellular | 1.2.4.4 | lpdA [ACL_1309] | -
MNXR60448_i: R07604 | H(+) + [Dihydrolipoyllysine-residue (2-methylpropanoyl)transferase] S-(2-methylbutanoyl)dihydrolipoyllysine + Thiamine diphosphate <=> 2-Methyl-1-hydroxybutyl-TPP + Enzyme N6-(lipoyl)lysine | intracellular | 1.2.4.4 | lpdA [ACL_1309] | -
MNXR60456_i: enzyme N6-(dihydrolipoyl)lysine:NAD+ oxidoreductase | H(+) + NADH(2-) + Enzyme N6-(lipoyl)lysine <=> dihydrolipoylprotein + NAD(+) | intracellular | 1.8.1.4 | lpdA [ACL_1309] or ACL_RS06485 [ACL_1310] or ACL_RS06490 [ACL_1311] or pdhA [ACL_1312] | -
MNXR59455_i: (S)-2-methylbutanoyl-CoA:enzyme N6-(dihydrolipoyl)lysine S-(2-methylbutanoyl)transferase | dihydrolipoylprotein + 2-methylbutanoyl-CoA <=> CoA + [Dihydrolipoyllysine-residue (2-methylpropanoyl)transferase] S-(2-methylbutanoyl)dihydrolipoyllysine | intracellular | 2.3.1.168 | lpdA [ACL_1309] | -
MNXR15472_i: (S)-Methylmalonate semialdehyde:NAD+ oxidoreductase | H2O + NAD(+) + (S)-methylmalonate semialdehyde <=> 2 H(+) + NADH(2-) + methylmalonate(2-) | intracellular | 1.2.1.3 | ACL_RS06580 [ACL_1329] | -
MNXR2960_i: 3-Hydroxy-2-methylpropanoate:NAD+ oxidoreductase | 3-hydroxy-2-isobutyrate + NAD(+) <=> H(+) + NADH(2-) + (S)-methylmalonate semialdehyde | intracellular | 1.1.1.31, 1.1.1.35 | ACL_RS00405 [ACL_0082] or MetaCyc_GI40_82_MONOMER | -
MNXR5732_i: L-leucine:NAD+ oxidoreductase (deaminating) | H(+) + NADH(2-) + NH4(+) + 4-methyl-2-oxopentanoate <=> L-leucine zwitterion + H2O + NAD(+) | intracellular | 1.4.1.9 | ACL_RS05695 [ACL_1151] | -
MNXR31792_i: L-Leucine:2-oxoglutarate aminotransferase | 4-methyl-2-oxopentanoate + L-glutamate <=> L-leucine zwitterion + 2-oxoglutarate | intracellular | 2.6.1.42, 2.6.1.6, 2.6.1.67 | ACL_RS05695 [ACL_1151] or MetaCyc_GI40_1151_MONOMER | -
MNXR32586_i: L-Valine:2-oxoglutarate aminotransferase | 3-methyl-2-oxobutanoate + L-glutamate <=> L-valine zwitterion + 2-oxoglutarate | intracellular | 2.6.1.42, 2.6.1.6 | ACL_RS05695 [ACL_1151] or MetaCyc_GI40_1151_MONOMER | -
MNXR14818_i: L-Valine:NAD+ oxidoreductase(deaminating) | H(+) + NADH(2-) + NH4(+) + 3-methyl-2-oxobutanoate <=> L-valine zwitterion + H2O + NAD(+) | intracellular | 1.4.1.23, 1.4.1.9 | ACL_RS05695 [ACL_1151] | -